Generic genome-scale metabolic model of Homo sapiens (QuantitativeBiology/ai-hackathon-humangem): Fatty acid biosynthesis (even-chain)
Organism: Homo sapiens
32 reactions and 6 genes.

reaction | equation | compartment | EC | gene rule | PMID
fatty-acid synthase system (acetyl-[ACP]) | acetyl-[ACP] + H+ + malonyl-[ACP] → [ACP] + acetoacetyl-[ACP] + CO2 | cytosol | 2.3.1.85, 2.3.1.179 | OXSM or FASN | 11750882, 4452359, 6137188, 7567999, 7834997, 8962082
(3R)-3-hydroxybutanoyl-[acyl-carrier protein]:NADP+ oxidoreductase | acetoacetyl-[ACP] + H+ + NADPH → (R)-3-hydroxybutanoyl-[ACP] + NADP+ | cytosol | 2.3.1.85, 2.3.1.86, 1.1.1.100 | FASN | 11750882, 4452359, 6137188, 7567999, 7834997, 8962082
(3R)-3-hydroxybutanoyl-[acyl-carrier-protein] hydro-lyase | (R)-3-hydroxybutanoyl-[ACP] → but-2-enoyl-[ACP] + H2O | cytosol | 2.3.1.85, 4.2.1.59 | FASN | 6137188, 8962082
butyryl-[acp]:NADP+ trans-2-oxidoreductase | but-2-enoyl-[ACP] + H+ + NADPH → butyryl-[ACP] + NADP+ | cytosol | 2.3.1.85, 1.3.1.39 | PECR or MECR or FASN | -
fatty-acid synthase system (butyryl-[ACP]) | butyryl-[ACP] + H+ + malonyl-[ACP] → [ACP] + 3-oxohexanoyl-[ACP] + CO2 | cytosol | 2.3.1.85, 2.3.1.41, 2.3.1.179 | OXSM or FASN | 11750882, 4452359, 6137188, 7567999, 7834997, 8962082
(3R)-3-hydroxyhexanoyl-[acyl-carrier-protein]:NADP+ oxidoreductase | 3-oxohexanoyl-[ACP] + H+ + NADPH → D-3-hydroxyhexanoyl-[ACP] + NADP+ | cytosol | 2.3.1.85, 2.3.1.86, 1.1.1.100 | FASN | 11750882, 4452359, 6137188, 7567999, 7834997, 8962082
(3R)-3-hydroxybutanoyl-[acyl-carrier-protein] hydro-lyase | D-3-hydroxyhexanoyl-[ACP] → (2E)-hexenoyl-[ACP] + H2O | cytosol | 2.3.1.85, 4.2.1.59 | FASN | 7567999
hexanoyl-[acp]:NADP+ trans-2-oxidoreductase | (2E)-hexenoyl-[ACP] + H+ + NADPH → hexanoyl-[ACP] + NADP+ | cytosol | 2.3.1.85, 1.3.1.39 | FASN | 7567999
fatty-acid synthase system (hexanoyl-[ACP]) | H+ + hexanoyl-[ACP] + malonyl-[ACP] → [ACP] + 3-oxooctanoyl-[ACP] + CO2 | cytosol | 2.3.1.85, 2.3.1.41, 2.3.1.179 | OXSM or FASN | 11750882, 4452359, 6137188, 7567999, 7834997, 8962082
(3R)-3-hydroxyoctanoyl-[acyl-carrier-protein]:NADP+ oxidoreductase | 3-oxooctanoyl-[ACP] + H+ + NADPH → (R)-3-hydroxyoctanoyl-[ACP] + NADP+ | cytosol | 2.3.1.85, 2.3.1.86, 1.1.1.100 | FASN | 11750882, 4452359, 6137188, 7567999, 7834997, 8962082
(3R)-3-hydroxyoctanoyl-[acyl-carrier-protein] hydro-lyase | (R)-3-hydroxyoctanoyl-[ACP] → (2E)-octenoyl-[ACP] + H2O | cytosol | 2.3.1.85, 4.2.1.59 | FASN | 7567999
octanoyl-[acp]:NADP+ trans-2-oxidoreductase | (2E)-octenoyl-[ACP] + H+ + NADPH → NADP+ + octanoyl-[ACP] | cytosol | 2.3.1.85, 1.3.1.39 | FASN | 7567999
fatty-acid synthase system (malonyl-[ACP]) | H+ + malonyl-[ACP] + octanoyl-[ACP] → [ACP] + 3-oxodecanoyl-[ACP] + CO2 | cytosol | 2.3.1.85, 2.3.1.41, 2.3.1.179 | OXSM or FASN | 11750882, 4452359, 6137188, 7567999, 7834997, 8962082
(3R)-3-hydroxydecanoyl-[acyl-carrier-protein]:NADP+ oxidoreductase | 3-oxodecanoyl-[ACP] + H+ + NADPH → (R)-3-hydroxydecanoyl-[ACP] + NADP+ | cytosol | 2.3.1.85, 2.3.1.86, 1.1.1.100 | FASN | 11750882, 4452359, 6137188, 7567999, 7834997, 8962082
(3R)-3-hydroxydecanoyl-[acyl-carrier-protein] hydro-lyase | (R)-3-hydroxydecanoyl-[ACP] → (2E)-decenoyl-[ACP] + H2O | cytosol | 2.3.1.85, 4.2.1.59 | FASN | 7567999
decanoyl-[acp]:NADP+ trans-2-oxidoreductase | (2E)-decenoyl-[ACP] + H+ + NADPH → decanoyl-[ACP] + NADP+ | cytosol | 2.3.1.85, 1.3.1.39 | FASN | 7567999
fatty-acid synthase system (decanoyl-[ACP]) | decanoyl-[ACP] + H+ + malonyl-[ACP] → [ACP] + 3-oxododecanoyl-[ACP] + CO2 | cytosol | 2.3.1.85, 2.3.1.41, 2.3.1.179 | OXSM or FASN | 11750882, 4452359, 6137188, 7567999, 7834997, 8962082
(3R)-3-hydroxydodecanoyl-[acyl-carrier-protein]:NADP+ oxidoreductase | 3-oxododecanoyl-[ACP] + H+ + NADPH → D-3-hydroxydodecanoyl-[ACP] + NADP+ | cytosol | 2.3.1.85, 2.3.1.86, 1.1.1.100 | FASN | 11750882, 4452359, 6137188, 7567999, 7834997, 8962082
(3R)-3-hydroxydodecanoyl-[acyl-carrier-protein] hydro-lyase | D-3-hydroxydodecanoyl-[ACP] → (2E)-dodecenoyl-[ACP] + H2O | cytosol | 2.3.1.85, 4.2.1.59 | FASN | 7567999
dodecanoyl-[acp]:NADP+ trans-2-oxidoreductase | (2E)-dodecenoyl-[ACP] + H+ + NADPH → dodecanoyl-[ACP] + NADP+ | cytosol | 2.3.1.85, 1.3.1.39 | FASN | 7567999
fatty-acid synthase system (dodecanoyl-[ACP]) | dodecanoyl-[ACP] + H+ + malonyl-[ACP] → [ACP] + 3-oxotetradecanoyl-[ACP] + CO2 | cytosol | 2.3.1.85, 2.3.1.41, 2.3.1.179 | OXSM or FASN | 11750882, 4452359, 6137188, 7567999, 7834997, 8962082
(3R)-3-hydroxytetradecanoyl-[acyl-carrier-protein]:NADP+ oxidoreductase | 3-oxotetradecanoyl-[ACP] + H+ + NADPH ⇌ HMA + NADP+ | cytosol | 2.3.1.85, 2.3.1.86, 1.1.1.100 | FASN | 11750882, 4452359, 6137188, 7567999, 7834997, 8962082
(3R)-3-hydroxytetradecanoyl-[acyl-carrier-protein] hydro-lyase | HMA → (2E)-tetradecenoyl-[ACP] + H2O | cytosol | 2.3.1.85, 4.2.1.59 | FASN | 7567999
tetradecanoyl-[acp]:NADP+ trans-2-oxidoreductase | (2E)-tetradecenoyl-[ACP] + H+ + NADPH → NADP+ + tetradecanoyl-[ACP] | cytosol | 2.3.1.85, 1.3.1.39 | FASN | 7567999
fatty-acid synthase system (malonyl-[ACP]) | H+ + malonyl-[ACP] + tetradecanoyl-[ACP] → [ACP] + 3-oxohexadecanoyl-[ACP] + CO2 | cytosol | 2.3.1.85, 2.3.1.41, 2.3.1.179 | OXSM or FASN | 11750882, 4452359, 6137188, 7567999, 7834997, 8962082
(3R)-3-hydroxypalmitoyl-[acyl-carrier-protein]:NADP+ oxidoreductase | 3-oxohexadecanoyl-[ACP] + H+ + NADPH → (R)-3-hydroxypalmitoyl-[ACP] + NADP+ | cytosol | 2.3.1.85, 2.3.1.86, 1.1.1.100 | FASN | 11750882, 4452359, 6137188, 7567999, 7834997, 8962082
(3R)-3-hydroxypalmitoyl-[acyl-carrier-protein] hydro-lyase | (R)-3-hydroxypalmitoyl-[ACP] → (2E)-hexadecenoyl-[ACP] + H2O | cytosol | 2.3.1.85, 4.2.1.59 | FASN | 7567999
hexadecanoyl-[acp]:NADP+ trans-2-oxidoreductase | (2E)-hexadecenoyl-[ACP] + H+ + NADPH → hexadecanoyl-[ACP] + NADP+ | cytosol | 2.3.1.85, 1.3.1.39 | FASN | 7567999
acetyl-CoA:carbon-dioxide ligase (ADP-forming) | acetyl-CoA + carboxybiotin-carboxyl-carrier → apoC-lys_btn + malonyl-CoA | mitochondria | 6.4.1.2 | ACACB | 10677481, 16721829, 17126822, 235695, 24055, 6116153, 6116159, 6116163, 6138355, 7732023, 9099716
MAR20112 | apoC-lys_btn + ATP + HCO3- → ADP + carboxybiotin-carboxyl-carrier + H+ + Pi | mitochondria | 6.4.1.2 | ACACB | 10677481, 16721829, 17126822, 235695, 24055, 6116153, 6116159, 6116163, 6138355, 7732023, 9099716
biotin-carboxyl-carrier-protein:carbon-dioxide ligase (ADP-forming) | apoC-lys_btn + ATP + HCO3- → ADP + carboxybiotin-carboxyl-carrier + H+ + Pi | cytosol | 6.3.4.14 | ACACA | -
carboxybiotin-carboxyl-carrier-protein:acetyl-CoA carboxytransferase | acetyl-CoA + carboxybiotin-carboxyl-carrier → apoC-lys_btn + malonyl-CoA | cytosol | 6.4.1.2 | ACACA | -

Genes: OXSM, FASN, PECR, MECR, ACACB, ACACA